Pathway: Lipoic acid metabolism - Chlamydia pneumoniae AR39
KEGG pathway cpa00785
Organism: Chlamydia pneumoniae AR39 (Prokaryotes > Bacteria > Chlamydiota > Chlamydia)
Projected from a reference pathway through KEGG orthologs, so not all of it need apply to this organism.
Class: Metabolism > Metabolism of cofactors and vitamins

## Pyruvate oxidation, pyruvate => acetyl-CoA (module M00307, complete in this genome)
1) Pyruvate + Thiamin diphosphate => 2-(alpha-Hydroxyethyl)thiamine diphosphate. Pyruvate + Thiamin diphosphate <=> 2-(alpha-Hydroxyethyl)thiamine diphosphate + CO2 (R00014, EC 1.2.4.1). Catalysed by pyruvate dehydrogenase E1 component subunit alpha: CP_0454; pyruvate dehydrogenase E1 component subunit beta: CP_0453.
2) 2-(alpha-Hydroxyethyl)thiamine diphosphate + Enzyme N6-(lipoyl)lysine <=> [Dihydrolipoyllysine-residue acetyltransferase] S-acetyldihydrolipoyllysine + Thiamin diphosphate (R03270, EC 1.2.4.1). Catalysed by pyruvate dehydrogenase E1 component subunit alpha: CP_0454; pyruvate dehydrogenase E1 component subunit beta: CP_0453.
3) [Dihydrolipoyllysine-residue acetyltransferase] S-acetyldihydrolipoyllysine => Acetyl-CoA + Enzyme N6-(dihydrolipoyl)lysine. Acetyl-CoA + Enzyme N6-(dihydrolipoyl)lysine <=> CoA + [Dihydrolipoyllysine-residue acetyltransferase] S-acetyldihydrolipoyllysine (R02569, EC 2.3.1.12). Catalysed by pyruvate dehydrogenase E2 component (dihydrolipoyllysine-residue acetyltransferase): CP_0452.
* Alternative to steps 1-3: Pyruvate => Acetyl-CoA. Pyruvate + CoA + NAD+ <=> Acetyl-CoA + CO2 + NADH + H+ (R00209, EC 1.2.1.104). Catalysed by pyruvate dehydrogenase E1 component subunit alpha: CP_0454; pyruvate dehydrogenase E1 component subunit beta: CP_0453; dihydrolipoyl dehydrogenase: CP_1037; pyruvate dehydrogenase E2 component (dihydrolipoyllysine-residue acetyltransferase): CP_0452.
4) Enzyme N6-(dihydrolipoyl)lysine <=> Enzyme N6-(lipoyl)lysine. Enzyme N6-(dihydrolipoyl)lysine + NAD+ <=> Enzyme N6-(lipoyl)lysine + NADH + H+ (R07618, EC 1.8.1.4). Catalysed by dihydrolipoyl dehydrogenase: CP_1037.

## Lipoic acid biosynthesis, plants and bacteria, octanoyl-ACP => dihydrolipoyl-E2/H (module M00881, partly present)
1) Octanoyl-[acp] => [Lipoyl-carrier protein E2]-N6-octanoyl-L-lysine. Reaction R12427. No gene is listed for this step.
2) [Lipoyl-carrier protein E2]-N6-octanoyl-L-lysine => Enzyme N6-(dihydrolipoyl)lysine. [Lipoyl-carrier protein E2]-N6-octanoyl-L-lysine + [Fe-S] cluster scaffold protein carrying a [4Fe-4S]2+ cluster + 2 S-Adenosyl-L-methionine + 2 Reduced [2Fe-2S] ferredoxin + 8 H+ <=> Enzyme N6-(dihydrolipoyl)lysine + [Fe-S] cluster scaffold protein + 2 Hydrogen sulfide + 4 Fe2+ + 2 L-Methionine + 2 5'-Deoxyadenosine + 2 Oxidized [2Fe-2S] ferredoxin (R12423, EC 2.8.1.8). Catalysed by lipoyl synthase: CP_1038.
3) From the substrate of step 1: Octanoyl-[acp] => [Glycine cleavage system H]-N6-octanoyl-L-lysine. Reaction R12428. No gene is listed for this step.
4) [Glycine cleavage system H]-N6-octanoyl-L-lysine => Dihydrolipoylprotein. [Glycine cleavage system H]-N6-octanoyl-L-lysine + [Fe-S] cluster scaffold protein carrying a [4Fe-4S]2+ cluster + 2 S-Adenosyl-L-methionine + 2 Reduced [2Fe-2S] ferredoxin + 8 H+ <=> Dihydrolipoylprotein + [Fe-S] cluster scaffold protein + 2 Hydrogen sulfide + 4 Fe2+ + 2 L-Methionine + 2 5'-Deoxyadenosine + 2 Oxidized [2Fe-2S] ferredoxin (R12424, EC 2.8.1.8). Catalysed by lipoyl synthase: CP_1038.

## Further reactions
* Dihydrolipoylprotein <=> Lipoylprotein. Dihydrolipoylprotein + NAD+ <=> Lipoylprotein + NADH + H+ (R03815, EC 1.8.1.4). Catalysed by dihydrolipoyl dehydrogenase: CP_1037.
* 2-Oxoglutarate + Thiamin diphosphate => 3-Carboxy-1-hydroxypropyl-ThPP. 2-Oxoglutarate + Thiamin diphosphate <=> 3-Carboxy-1-hydroxypropyl-ThPP + CO2 (R00621, EC 1.2.4.2). Catalysed by 2-oxoglutarate dehydrogenase E1 component: CP_0378.
* 3-Carboxy-1-hydroxypropyl-ThPP + Enzyme N6-(lipoyl)lysine <=> [Dihydrolipoyllysine-residue succinyltransferase] S-succinyldihydrolipoyllysine + Thiamin diphosphate (R03316, EC 1.2.4.2). Catalysed by 2-oxoglutarate dehydrogenase E1 component: CP_0378.
* Links Thiamin diphosphate + 3-Methyl-2-oxobutanoic acid and 2-Methyl-1-hydroxypropyl-ThPP. 3-Methyl-2-oxobutanoic acid + Thiamin diphosphate <=> 2-Methyl-1-hydroxypropyl-ThPP + CO2 (R07599, EC 1.2.4.4). Catalysed by 2-oxoisovalerate dehydrogenase E1 component: CP_0743.
* Links 2-Methyl-1-hydroxypropyl-ThPP + Enzyme N6-(lipoyl)lysine and Thiamin diphosphate + [Dihydrolipoyllysine-residue (2-methylpropanoyl)transferase] S-(2-methylpropanoyl)dihydrolipoyllysine. 2-Methyl-1-hydroxypropyl-ThPP + Enzyme N6-(lipoyl)lysine <=> [Dihydrolipoyllysine-residue (2-methylpropanoyl)transferase] S-(2-methylpropanoyl)dihydrolipoyllysine + Thiamin diphosphate (R07600, EC 1.2.4.4). Catalysed by 2-oxoisovalerate dehydrogenase E1 component: CP_0743.
* Links Thiamin diphosphate + 4-Methyl-2-oxopentanoate and 3-Methyl-1-hydroxybutyl-ThPP. 4-Methyl-2-oxopentanoate + Thiamin diphosphate <=> 3-Methyl-1-hydroxybutyl-ThPP + CO2 (R07601, EC 1.2.4.4). Catalysed by 2-oxoisovalerate dehydrogenase E1 component: CP_0743.
* Links 3-Methyl-1-hydroxybutyl-ThPP + Enzyme N6-(lipoyl)lysine and Thiamin diphosphate + [Dihydrolipoyllysine-residue (2-methylpropanoyl)transferase] S-(3-methylbutanoyl)dihydrolipoyllysine. 3-Methyl-1-hydroxybutyl-ThPP + Enzyme N6-(lipoyl)lysine <=> [Dihydrolipoyllysine-residue (2-methylpropanoyl)transferase] S-(3-methylbutanoyl)dihydrolipoyllysine + Thiamin diphosphate (R07602, EC 1.2.4.4). Catalysed by 2-oxoisovalerate dehydrogenase E1 component: CP_0743.
* Links Thiamin diphosphate + (S)-3-Methyl-2-oxopentanoic acid and 2-Methyl-1-hydroxybutyl-ThPP. (S)-3-Methyl-2-oxopentanoic acid + Thiamin diphosphate <=> 2-Methyl-1-hydroxybutyl-ThPP + CO2 (R07603, EC 1.2.4.4). Catalysed by 2-oxoisovalerate dehydrogenase E1 component: CP_0743.
* Links 2-Methyl-1-hydroxybutyl-ThPP + Enzyme N6-(lipoyl)lysine and Thiamin diphosphate + [Dihydrolipoyllysine-residue (2-methylpropanoyl)transferase] S-(2-methylbutanoyl)dihydrolipoyllysine. 2-Methyl-1-hydroxybutyl-ThPP + Enzyme N6-(lipoyl)lysine <=> [Dihydrolipoyllysine-residue (2-methylpropanoyl)transferase] S-(2-methylbutanoyl)dihydrolipoyllysine + Thiamin diphosphate (R07604, EC 1.2.4.4). Catalysed by 2-oxoisovalerate dehydrogenase E1 component: CP_0743.
* [Dihydrolipoyllysine-residue succinyltransferase] S-glutaryldihydrolipoyllysine => Enzyme N6-(dihydrolipoyl)lysine + Glutaryl-CoA. Glutaryl-CoA + Enzyme N6-(dihydrolipoyl)lysine <=> CoA + [Dihydrolipoyllysine-residue succinyltransferase] S-glutaryldihydrolipoyllysine (R02571, EC 2.3.1.61). Catalysed by 2-oxoglutarate dehydrogenase E2 component (dihydrolipoamide succinyltransferase): CP_0225, CP_0379.
* [Dihydrolipoyllysine-residue succinyltransferase] S-succinyldihydrolipoyllysine => Succinyl-CoA + Enzyme N6-(dihydrolipoyl)lysine. Succinyl-CoA + Enzyme N6-(dihydrolipoyl)lysine <=> CoA + [Dihydrolipoyllysine-residue succinyltransferase] S-succinyldihydrolipoyllysine (R02570, EC 2.3.1.61). Catalysed by 2-oxoglutarate dehydrogenase E2 component (dihydrolipoamide succinyltransferase): CP_0225, CP_0379.
* (R)-Lipoate => Lipoyl-AMP. ATP + (R)-Lipoate <=> Diphosphate + Lipoyl-AMP (R07770, EC 6.3.1.20). Catalysed by lipoate---protein ligase: CP_0129, CP_0317.
* Octanoic acid => [Lipoyl-carrier protein E2]-N6-octanoyl-L-lysine. ATP + Octanoic acid + Lipoyl-carrier protein E2 <=> [Lipoyl-carrier protein E2]-N6-octanoyl-L-lysine + AMP + Diphosphate (R12429, EC 6.3.1.20). Catalysed by lipoate---protein ligase: CP_0129, CP_0317.
* (R)-Lipoate => Lipoylprotein. ATP + (R)-Lipoate + Glycine cleavage system H <=> Lipoylprotein + AMP + Diphosphate (R12433, EC 6.3.1.20). Catalysed by lipoate---protein ligase: CP_0129, CP_0317.
* Dihydrolipoate => Dihydrolipoyl-AMP. ATP + Dihydrolipoate <=> Dihydrolipoyl-AMP + Diphosphate (R12434). Catalysed by lipoate---protein ligase: CP_0129, CP_0317.
* (R)-Lipoate => Enzyme N6-(lipoyl)lysine. ATP + (R)-Lipoate + Lipoyl-carrier protein E2 <=> Enzyme N6-(lipoyl)lysine + AMP + Diphosphate (R12449, EC 6.3.1.20). Catalysed by lipoate---protein ligase: CP_0129, CP_0317.

## Other genes on the map
* CP_0320: glycine cleavage system H protein [K02437]

## Modules complete in this genome
* Pyruvate oxidation, pyruvate => acetyl-CoA (M00307)
